One subsystem of output_orthofinder_from_HS (PaulineGHG/aucomana), a genome-scale metabolic model of an organism or community that the file does not name: 8 reactions and 14 genes.

1. fumarate hydratase
   (S)-malate <-> H2O + fumarate  (cytosol)
   Genes: (ECIAI1_4352) or (ECIAI1_1662) or (ECIAI1_1663)

2. fumarate reductase, iron-sulfur protein
   an electron-transfer quinone + succinate <-> an electron-transfer quinol + fumarate  (cytosol)
   Genes: (ECIAI1_4391) or (ECIAI1_0698) or (ECIAI1_4390)

3. malate dehydrogenase (oxaloacetate-decarboxylating)
   (S)-malate + NAD+ <-> oxaloacetate + NADH + H+  (cytosol)
   Genes: (ECIAI1_3378) or (ECIAI1_0839) or (ECIAI1_1483)

4. citrate (Si)-synthase
   acetyl-CoA + H2O + oxaloacetate -> citrate + coenzyme A + H+  (cytosol)
   Genes: ECIAI1_0694

5. aconitate hydratase 1
   citrate <-> cis-aconitate + H2O  (cytosol)
   Genes: (ECIAI1_1299) or (ECIAI1_0116)

6. cis-aconitate hydratase
   cis-aconitate + H2O <-> D-threo-isocitrate  (cytosol)
   Genes: (ECIAI1_1299) or (ECIAI1_0116)

7. isocitrate dehydrogenase, NADP-dependent
   D-threo-isocitrate + NADP+ <-> 2-oxoglutarate + NADPH + CO2  (cytosol)
   Genes: ECIAI1_1174

8. 2-succinyl-6-hydroxy-2, 4-cyclohexadiene-1-carboxylic acid synthase/2-oxoglutarate decarboxylase
   2-oxoglutarate + H+ -> succinate semialdehyde + CO2  (cytosol)
   Genes: ECIAI1_2342

Subsystem: TCA cycle IV (2-oxoglutarate decarboxylase)